One subsystem of faecalibacterium_taiwanense (brovolia/bacmodel), a genome-scale metabolic model of Faecalibacterium taiwanense: 8 reactions and 4 genes.

reaction | equation | compartment | EC | gene rule | PMID
sn-Glycerol-3-phosphate:NAD+ 2-oxidoreductase | H+ + NADH + Glycerone-phosphate => NAD + Glycerol-3-phosphate | cytosol | 1.1.1.94 | scaffold1_size448814_64 | -
sn-Glycerol-3-phosphate:NADP+ 2-oxidoreductase | H+ + NADPH + Glycerone-phosphate => NADP + Glycerol-3-phosphate | cytosol | 1.1.1.94 | scaffold1_size448814_64 | -
ATP:alpha-D-glucose-1-phosphate adenylyltransferase | ATP + Glucose-1-phosphate <=> PPi + ADPglucose | cytosol | 2.7.7.27 | scaffold5_size311984_16 | -
alpha-D-Glucose 1-phosphate 1,6-phosphomutase | Glucose-1-phosphate <=> D-glucose-6-phosphate | cytosol | 5.4.2.2 | scaffold2_size492260_259 | -
D-Ribose 1,5-phosphomutase | Ribose 1-phosphate <=> ribose-5-phosphate | cytosol | 5.4.2.7 | scaffold2_size492260_242 or scaffold2_size492260_259 | -
alpha-D-Hexose 1-phosphate 1,6-phosphomutase | alpha-D-Hexose 1-phosphate <=> alpha-D-Hexose 6-phosphate | cytosol | 5.4.2.2 | scaffold2_size492260_259 | -
alpha-D-glucose 1,6-phosphomutase | Glucose-1-phosphate <=> beta-D-Glucose 6-phosphate | cytosol | 5.4.2.2 | scaffold2_size492260_259 | -
D-Ribose 1,5-phosphomutase | Ribose 1-phosphate <=> alpha-D-Ribose 5-phosphate | cytosol | 5.4.2.7 | scaffold2_size492260_242 or scaffold2_size492260_259 | -

Subsystem: glucosylglycerol biosynthesis